Pathway: Pyruvate metabolism - Sulfitobacter sp. D7
KEGG pathway suld00620
Organism: Sulfitobacter sp. D7 (Prokaryotes > Bacteria > Alphaproteobacteria > Sulfitobacter)
The steps and any description are KEGG's general ones. This genome's genes are matched to them by orthology.
Class: Metabolism > Carbohydrate metabolism

Pyruvate oxidation, pyruvate => acetyl-CoA (module M00307, complete in this genome):
1) Pyruvate + Thiamin diphosphate => 2-(alpha-Hydroxyethyl)thiamine diphosphate. Pyruvate + Thiamin diphosphate <=> 2-(alpha-Hydroxyethyl)thiamine diphosphate + CO2 (R00014, EC 1.2.4.1). Catalysed by pyruvate dehydrogenase E1 component subunit alpha: B5M07_07835; pyruvate dehydrogenase E1 component subunit beta: B5M07_07830; pyruvate dehydrogenase E1 component: B5M07_17280.
2) 2-(alpha-Hydroxyethyl)thiamine diphosphate + Enzyme N6-(lipoyl)lysine <=> [Dihydrolipoyllysine-residue acetyltransferase] S-acetyldihydrolipoyllysine + Thiamin diphosphate (R03270, EC 1.2.4.1). Catalysed by pyruvate dehydrogenase E1 component subunit alpha: B5M07_07835; pyruvate dehydrogenase E1 component subunit beta: B5M07_07830; pyruvate dehydrogenase E1 component: B5M07_17280.
3) [Dihydrolipoyllysine-residue acetyltransferase] S-acetyldihydrolipoyllysine <=> Acetyl-CoA + Enzyme N6-(dihydrolipoyl)lysine. Acetyl-CoA + Enzyme N6-(dihydrolipoyl)lysine <=> CoA + [Dihydrolipoyllysine-residue acetyltransferase] S-acetyldihydrolipoyllysine (R02569, EC 2.3.1.12). Catalysed by pyruvate dehydrogenase E2 component (dihydrolipoyllysine-residue acetyltransferase): B5M07_07825.
- Alternative to steps 1-3: Pyruvate => Acetyl-CoA. Pyruvate + CoA + NAD+ <=> Acetyl-CoA + CO2 + NADH + H+ (R00209, EC 1.2.1.104). Catalysed by pyruvate dehydrogenase E1 component subunit alpha: B5M07_07835; pyruvate dehydrogenase E1 component subunit beta: B5M07_07830; pyruvate dehydrogenase E1 component: B5M07_17280; dihydrolipoyl dehydrogenase: B5M07_04910, B5M07_07905; pyruvate dehydrogenase E2 component (dihydrolipoyllysine-residue acetyltransferase): B5M07_07825.
4) Enzyme N6-(dihydrolipoyl)lysine <=> Enzyme N6-(lipoyl)lysine. Enzyme N6-(dihydrolipoyl)lysine + NAD+ <=> Enzyme N6-(lipoyl)lysine + NADH + H+ (R07618, EC 1.8.1.4). Catalysed by dihydrolipoyl dehydrogenase: B5M07_04910, B5M07_07905.

CAM (Crassulacean acid metabolism), light (module M00169, complete in this genome):
1) (S)-Malate <=> Pyruvate + CO2. (S)-Malate + NADP+ <=> Pyruvate + CO2 + NADPH + H+ (R00216, EC 1.1.1.40). Catalysed by malate dehydrogenase (oxaloacetate-decarboxylating)(NADP+): B5M07_00435, B5M07_13490.
2) Pyruvate <=> Phosphoenolpyruvate. ATP + Pyruvate + Orthophosphate <=> AMP + Phosphoenolpyruvate + Diphosphate (R00206, EC 2.7.9.1). Catalysed by pyruvate, orthophosphate dikinase: B5M07_11515.

Further reactions:
- Acetyl phosphate <=> Acetate. ATP + Acetate <=> ADP + Acetyl phosphate (R00315, EC 2.7.2.1). Catalysed by acetate kinase: B5M07_15835.
- Oxaloacetate <=> (S)-Malate. (S)-Malate + NAD+ <=> Oxaloacetate + NADH + H+ (R00342, EC 1.1.1.37). Catalysed by malate dehydrogenase: B5M07_04995.
- Phosphoenolpyruvate => Pyruvate. ATP + Pyruvate <=> ADP + Phosphoenolpyruvate (R00200, EC 2.7.1.40). Catalysed by pyruvate kinase: B5M07_15540.
- Acetate <=> Acetyl adenylate. ATP + Acetate <=> Diphosphate + Acetyl adenylate (R00316, EC 6.2.1.1). Catalysed by acetyl-CoA synthetase: B5M07_06695, B5M07_11035.
- Acetyl adenylate <=> Acetyl-CoA. Acetyl adenylate + CoA <=> AMP + Acetyl-CoA (R00236, EC 6.2.1.1). Catalysed by acetyl-CoA synthetase: B5M07_06695, B5M07_11035.
- Acetyl-CoA => Acetoacetyl-CoA. 2 Acetyl-CoA <=> CoA + Acetoacetyl-CoA (R00238, EC 2.3.1.9). Catalysed by acetyl-CoA C-acetyltransferase: B5M07_02085, B5M07_13435, B5M07_13875, B5M07_15435, B5M07_16520.
- Acetyl-CoA => (S)-Malate. (S)-Malate + CoA <=> Acetyl-CoA + H2O + Glyoxylate (R00472, EC 2.3.3.9). Catalysed by malate synthase: B5M07_11185.
- Pyruvate => Oxaloacetate. ATP + Pyruvate + HCO3- <=> ADP + Orthophosphate + Oxaloacetate (R00344, EC 6.4.1.1). Catalysed by pyruvate carboxylase: B5M07_11425.
- Acetyl-CoA => Malonyl-CoA. ATP + Acetyl-CoA + HCO3- <=> ADP + Orthophosphate + Malonyl-CoA (R00742, EC 6.4.1.2). Catalysed by acetyl-CoA carboxylase, biotin carboxylase subunit: B5M07_07585; acetyl-CoA carboxylase carboxyl transferase subunit alpha: B5M07_15580; acetyl-CoA carboxylase carboxyl transferase subunit beta: B5M07_15950; acetyl-CoA carboxylase biotin carboxyl carrier protein: B5M07_07590.
- Acetyl-CoA => alpha-Isopropylmalate. alpha-Isopropylmalate + CoA <=> Acetyl-CoA + 3-Methyl-2-oxobutanoic acid + H2O (R01213, EC 2.3.3.13). Catalysed by 2-isopropylmalate synthase: B5M07_02940, B5M07_08500.
- (R)-Lactate => Pyruvate. (R)-Lactate + 2 Ferricytochrome c <=> Pyruvate + 2 Ferrocytochrome c + 2 H+ (R00197, EC 1.1.2.4). Catalysed by D-lactate dehydrogenase (cytochrome): B5M07_03750.
- Oxaloacetate <=> Phosphoenolpyruvate. ATP + Oxaloacetate <=> ADP + Phosphoenolpyruvate + CO2 (R00341, EC 4.1.1.49). Catalysed by phosphoenolpyruvate carboxykinase (ATP): B5M07_15100.
- Phosphoenolpyruvate => Pyruvate. Nucleoside triphosphate + Pyruvate <=> NDP + Phosphoenolpyruvate (R02320, EC 2.7.1.40). Catalysed by pyruvate kinase: B5M07_15540.
- (S)-Malate <=> Fumarate. (S)-Malate <=> Fumarate + H2O (R01082, EC 4.2.1.2). Catalysed by fumarate hydratase, class II: B5M07_08990.
- (S)-Lactate => Pyruvate. (S)-Lactate + 2 Ferricytochrome c <=> Pyruvate + 2 Ferrocytochrome c + 2 H+ (R00196, EC 1.1.2.3). Catalysed by L-lactate dehydrogenase (cytochrome): lldD (B5M07_05230), B5M07_11420.
- Acetaldehyde <=> Acetate. Acetaldehyde + NAD+ + H2O <=> Acetate + NADH + H+ (R00710, EC 1.2.1.3). Catalysed by aldehyde dehydrogenase (NAD+): B5M07_02205, B5M07_10300, B5M07_16640.
- Ethanol <=> Acetaldehyde. Ethanol + NAD+ <=> Acetaldehyde + NADH + H+ (R00754, EC 1.1.1.1). Catalysed by S-(hydroxymethyl)glutathione dehydrogenase / alcohol dehydrogenase: B5M07_05545, B5M07_06110.
- (R)-S-Lactoylglutathione => (R)-Lactate. (R)-S-Lactoylglutathione + H2O <=> Glutathione + (R)-Lactate (R01736, EC 3.1.2.6). Catalysed by hydroxyacylglutathione hydrolase: B5M07_13810.
- (R)-Lactaldehyde <=> Methylglyoxal. (R)-Lactaldehyde + NAD+ <=> Methylglyoxal + NADH + H+ (R02527, EC 1.1.1.79). Catalysed by glyoxylate/hydroxypyruvate reductase: B5M07_02905.
- (R)-S-Lactoylglutathione <=> Methylglyoxal. (R)-S-Lactoylglutathione <=> Glutathione + Methylglyoxal (R02530, EC 4.4.1.5). Catalysed by lactoylglutathione lyase: B5M07_12300, B5M07_14070.

Compounds on the reference map, across all species:
Pyruvate; Acetyl-CoA; Acetate; Oxaloacetate; Succinate; Formate; Thiamin diphosphate; Phosphoenolpyruvate; Malonyl-CoA; Acetaldehyde; Fumarate; (S)-Malate; (S)-Lactate; Acetyl phosphate; (R)-Lactate; Acetoacetyl-CoA; (S)-Lactaldehyde; Ethanol; Methylglyoxal; (R)-Lactaldehyde; (R)-2-Hydroxybutane-1,2,4-tricarboxylate; (R)-2-Ethylmalate; alpha-Isopropylmalate; Acetylenedicarboxylate; (R)-S-Lactoylglutathione; 2-Hydroxyethylenedicarboxylate; 2-(alpha-Hydroxyethyl)thiamine diphosphate; Acetyl adenylate; 2-Propylmalate; Enzyme N6-(lipoyl)lysine; Enzyme N6-(dihydrolipoyl)lysine; [Dihydrolipoyllysine-residue acetyltransferase] S-acetyldihydrolipoyllysine

Modules complete in this genome:
- Pyruvate oxidation, pyruvate => acetyl-CoA (M00307)
- CAM (Crassulacean acid metabolism), light (M00169)

Related pathways:
- Glycolysis / Gluconeogenesis; Citrate cycle (TCA cycle); Fatty acid biosynthesis; Alanine, aspartate and glutamate metabolism; Glycine, serine and threonine metabolism; Valine, leucine and isoleucine biosynthesis; Lysine biosynthesis; Glyoxylate and dicarboxylate metabolism; Propanoate metabolism; Butanoate metabolism; Nicotinate and nicotinamide metabolism
